Cofactor and Prosthetic Group Biosynthesis in Oenococcus oeni PSU-1
Subsystem of KBase model GCF_000014385.1, a genome-scale metabolic model of Oenococcus oeni PSU-1. It holds 3 reactions.
The model file names no subsystems; reactions are grouped by the subsystem or pathway that their identifiers have in BiGG, VMH, KEGG or MetaCyc, so a group may be only a fragment of its pathway.

1. protoporphyrinogen oxidase (anaerobic), EC 1.3.3.4
   3 Fumarate + ProtoporphyrinogenIX => 3 Succinate + Protoporphyrin  (cytosol)

2. thiazole phosphate synthesis
   ATP + L-Tyrosine + L-Cysteine + 1-deoxy-D-xylulose5-phosphate => H2O + CO2 + PPi + AMP + L-Alanine + 2 H+ + 4-Methyl-5--2-phosphoethyl-thiazole + 4-Hydroxy-benzylalcohol  (cytosol)

3. 4-amino-2-methyl-5-phosphomethylpyrimidine synthetase
   H2O + NAD + AIR => NADH + 2 Formate + 4 H+ + 4-Amino-5-phosphomethyl-2-methylpyrimidine  (cytosol)